Lactobacillus sakei strain wikim 22 (Tjmoutinho/Lactobacillus): Atrazine degradation
Organism: Latilactobacillus sakei
4 reactions and 3 genes.
The model file names no subsystems; reactions are grouped by the subsystem or pathway that their identifiers have in BiGG, VMH, KEGG or MetaCyc, so a group may be only a fragment of its pathway.

- H2O + H+ + Cyromazine ⇌ NH3 + N-Cyclopropylammeline in the cytosol. rxn04779 (EC 3.5.4.-), encoded by 1599_._17_._peg_._89.
- H2O + H+ + N-Cyclopropylammeline ⇌ NH3 + N-Cyclopropylammelide in the cytosol. rxn04780 (EC 3.5.4.-), encoded by 1599_._17_._peg_._89.
- H2O + H+ + N-Cyclopropylammelide ⇌ Cyanuric acid + Cyclopropylamine in the cytosol. rxn04781 (EC 3.5.4.-), encoded by 1599_._17_._peg_._89.
- H2O + Biuret ⇌ NH3 + Allophanate in the cytosol. biuret amidohydrolase (EC 3.5.1.84), encoded by 1599_._17_._peg_._1367 or 1599_._17_._peg_._938.